Cysteine and methionine metabolism in [Mannheimia] succiniciproducens MBEL55E
Subsystem of Mannheimia succiniciproducens MBEL55E (ModelSEED/ProjectNotebooks), a genome-scale metabolic model of [Mannheimia] succiniciproducens MBEL55E. It holds 10 reactions and 8 genes.
The model file names no subsystems; reactions are grouped by the subsystem or pathway that their identifiers have in BiGG, VMH, KEGG or MetaCyc, so a group may be only a fragment of its pathway.

reaction | equation | compartment | EC | gene rule | PMID
rxn00740: O-Succinyl-L-homoserine succinate-lyase (adding cysteine) | H2O + O-Succinyl-L-homoserine => H+ + Succinate + 2-Oxobutyrate + NH3 | cytosol | 2.5.1.48, 4.3.1.- | peg_1529 | -
rxn00143: S-Adenosyl-L-homocysteine homocysteinylribohydrolase | S-Adenosyl-homocysteine + H2O <=> Adenine + S-Ribosylhomocysteine | cytosol | 3.2.2.9 | peg_1444 | -
rxn01021: Methylthioadenosine methylthioribohydrolase | 5-Methylthioadenosine + H2O <=> 5-Methylthio-D-ribose + Adenine | cytosol | 3.2.2.16, 3.2.2.9 | peg_1444 | -
rxn00423: serine O-acetyltransferase | L-Serine + Acetyl-CoA => CoA + O-Acetyl-L-serine | cytosol | 2.3.1.30 | peg_2085 | -
rxn00649: O3-Acetyl-L-serine acetate-lyase (adding hydrogen sulfide) | H2S + O-Acetyl-L-serine => L-Cysteine + Acetate + H+ | cytosol | 2.5.1.47, 2.5.1.65 | peg_1661 | -
rxn02302: O-Acetyl-L-homoserine succinate-lyase (adding cysteine) | L-Cysteine + O-Acetyl-L-homoserine <=> Cystathionine + Acetate + H+ | cytosol | 2.5.1.48 | peg_1529 | -
rxn00566: L-Cysteine L-homocysteine-lyase (deaminating) | H2O + L-Cysteine => Pyruvate + H2S + NH3 | cytosol | 4.1.99.1, 4.4.1.1, 4.4.1.28 | peg_1427 | -
rxn00693: 5-Methyltetrahydrofolate:L-homocysteine S-methyltransferase | Homocysteine + 5-Methyltetrahydrofolate <=> Tetrahydrofolate + L-Methionine | cytosol | 2.1.1.13 | peg_946 | -
rxn00126: ATP:L-methione S-adenosyltransferase | H2O + ATP + L-Methionine => PPi + Phosphate + S-Adenosyl-L-methionine | cytosol | 2.5.1.6 | peg_630 | -
rxn01303: Acetyl-CoA:L-homoserine O-acetyltransferase | L-Homoserine + Acetyl-CoA => CoA + O-Acetyl-L-homoserine | cytosol | 2.3.1.31 | peg_867 | -

Genes: peg_1427, peg_1529, peg_1444, peg_630, peg_2085, peg_946, peg_867, peg_1661